One subsystem of KBase model GCF_000217635.1, a genome-scale metabolic model of Buchnera aphidicola (Cinara tujafilina): 5 reactions.
The model file names no subsystems; reactions are grouped by the subsystem or pathway that their identifiers have in BiGG, VMH, KEGG or MetaCyc, so a group may be only a fragment of its pathway.

1. Acetyl-CoA:L-homoserine O-acetyltransferase, EC 2.3.1.31
   Acetyl-CoA + L-Homoserine → CoA + O-Acetyl-L-homoserine  (cytosol)

2. O-acetyl-L-homoserine acetate-lyase (L-homocysteine forming)
   H2S2O3 + O-Acetyl-L-homoserine + trdrd → Acetate + H+ + Sulfite + Homocysteine + trdox  (cytosol)

3. 5-Methyltetrahydrofolate:L-homocysteine S-methyltransferase, EC 2.1.1.13
   Homocysteine + 5-Methyltetrahydrofolate → L-Methionine + Tetrahydrofolate  (cytosol)

4. ATP:L-methionine S-adenosyltransferase, EC 2.5.1.6
   H2O + ATP + L-Methionine → Phosphate + PPi + S-Adenosyl-L-methionine + H+  (cytosol)

5. L-Cysteine hydrogen-sulfide-lyase (deaminating; pyruvate-forming), EC 4.1.99.1, 4.4.1.1, 4.4.1.28
   NH3 + Pyruvate + H+ + H2S → H2O + L-Cysteine  (cytosol)

Subsystem: Cysteine and methionine metabolism